Purine and Pyrimidine Biosynthesis in Corynebacterium variabile DSM 44702
Subsystem of EMBL GEMs Corynebacterium variabile DSM 44702, a genome-scale metabolic model of Corynebacterium variabile DSM 44702. It holds 20 reactions and 20 genes.
The model file names no subsystems; reactions are grouped by the subsystem or pathway that their identifiers have in BiGG, VMH, KEGG or MetaCyc, so a group may be only a fragment of its pathway.

reaction | equation | compartment | EC | gene rule | PMID
Adenylosuccinate synthase | L-Aspartate + GTP + IMP → N6-(1,2-Dicarboxyethyl)-AMP + GDP + 2 H+ + Phosphate | cytosol | 6.3.4.4 | CVA01_RS03400 | -
Adenylsuccinate lyase | N6-(1,2-Dicarboxyethyl)-AMP ⇌ AMP + Fumarate | cytosol | 4.3.2.2 | WP_041629797.1 | -
Adenylosuccinate lyase | (S)-2-[5-Amino-1-(5-phospho-D-ribosyl)imidazole-4-carboxamido]succinate ⇌ 5-Amino-1-(5-Phospho-D-ribosyl)imidazole-4-carboxamide + Fumarate | cytosol | 4.3.2.2 | WP_041629797.1 | -
Phosphoribosylaminoimidazolecarboxamide formyltransferase | 10-Formyltetrahydrofolate + 5-Amino-1-(5-Phospho-D-ribosyl)imidazole-4-carboxamide ⇌ 5-Formamido-1-(5-phospho-D-ribosyl)imidazole-4-carboxamide + 5,6,7,8-Tetrahydrofolate | cytosol | 2.1.2.3 | WP_041630118.1 | -
IMP cyclohydrolase | H2O + IMP ⇌ 5-Formamido-1-(5-phospho-D-ribosyl)imidazole-4-carboxamide | cytosol | 3.5.4.10 | WP_041630118.1 | -
Phosphoribosylglycinamide formyltransferase | 10-Formyltetrahydrofolate + N1-(5-Phospho-D-ribosyl)glycinamide ⇌ N2-Formyl-N1-(5-phospho-D-ribosyl)glycinamide + H+ + 5,6,7,8-Tetrahydrofolate | cytosol | 2.1.2.2 | purT or WP_041630680.1 | -
Phosphoribosylformylglycinamidine synthase | ATP + N2-Formyl-N1-(5-phospho-D-ribosyl)glycinamide + L-Glutamine + H2O → ADP + 2-(Formamido)-N1-(5-phospho-D-ribosyl)acetamidine + L-Glutamate + H+ + Phosphate | cytosol | 6.3.5.3 | WP_014008658.1 or (WP_014009105.1 and WP_014009106.1) | -
Phosphoribosylaminoimidazole synthase | ATP + 2-(Formamido)-N1-(5-phospho-D-ribosyl)acetamidine → ADP + 5-amino-1-(5-phospho-D-ribosyl)imidazole + 2 H+ + Phosphate | cytosol | 6.3.3.1 | purM | -
Aspartate carbamoyltransferase | L-Aspartate + Carbamoyl phosphate → N-Carbamoyl-L-aspartate + H+ + Phosphate | cytosol | 2.1.3.2 | WP_014010027.1 | -
Dihydroorotase | (S)-Dihydroorotate + H2O ⇌ N-Carbamoyl-L-aspartate + H+ | cytosol | 3.5.2.3 | WP_052302493.1 | -
CTP synthase (glutamine) | ATP + L-Glutamine + H2O + UTP → ADP + CTP + L-Glutamate + 2 H+ + Phosphate | cytosol | 6.3.4.2 | WP_014009816.1 | -
Dihydoorotic acid dehydrogenase (quinone8) | (S)-Dihydroorotate + Ubiquinone-8 → Orotate + Ubiquinol-8 | cytosol | - | CVA01_RS06545 | -
Orotate phosphoribosyltransferase | Orotidine 5'-phosphate + Diphosphate ⇌ Orotate + 5-Phospho-alpha-D-ribose 1-diphosphate | cytosol | 2.4.2.10 | pyrE | -
Glutamine phosphoribosyldiphosphate amidotransferase | L-Glutamine + H2O + 5-Phospho-alpha-D-ribose 1-diphosphate → L-Glutamate + Diphosphate + 5-Phospho-beta-D-ribosylamine | cytosol | 2.4.2.14 | hisH or purF | -
Phosphoribosylglycinamide synthase | ATP + Glycine + 5-Phospho-beta-D-ribosylamine ⇌ ADP + N1-(5-Phospho-D-ribosyl)glycinamide + H+ + Phosphate | cytosol | 6.3.4.13 | WP_014009083.1 | -
GAR transformylase-T | ATP + Formate + N1-(5-Phospho-D-ribosyl)glycinamide → ADP + N2-Formyl-N1-(5-phospho-D-ribosyl)glycinamide + H+ + Phosphate | cytosol | 2.1.2.- | purT | -
Dihydroorotic acid (menaquinone-8) | (S)-Dihydroorotate + Menaquinone 8 → Menaquinol 8 + Orotate | cytosol | - | CVA01_RS06545 | -
GMP synthase | ATP + L-Glutamine + H2O + Xanthosine 5'-phosphate → AMP + L-Glutamate + GMP + 2 H+ + Diphosphate | cytosol | 6.3.5.2 | WP_073883397.1 | -
Orotidine-5'-phosphate decarboxylase | H+ + Orotidine 5'-phosphate → CO2 + UMP | cytosol | 4.1.1.23 | pyrF | -
Phosphoribosylaminoimidazolesuccinocarboxamide synthase | 5-amino-1-(5-phospho-D-ribosyl)imidazole-4-carboxylate + L-Aspartate + ATP → (S)-2-[5-Amino-1-(5-phospho-D-ribosyl)imidazole-4-carboxamido]succinate + ADP + H+ + Phosphate | cytosol | 6.3.2.6 | CVA01_RS05585 | -

Genes: WP_041629797.1, CVA01_RS03400, WP_041630118.1, WP_014010027.1, WP_014009816.1, CVA01_RS06545, WP_052302493.1, purT, WP_041630680.1, hisH, purF, WP_073883397.1, pyrF, pyrE, WP_014009083.1, purM, CVA01_RS05585, WP_014008658.1, WP_014009105.1, WP_014009106.1